Path2Models BMID000000140614: Fructose and mannose metabolism
Organism: Lactobacillus brevis (strain ATCC 367 / JCM 1170)
11 reactions and 10 genes.
The model assigns no subsystems; reactions are grouped by the KEGG pathway of their KEGG reaction, so a group may be only a fragment of its pathway. Arrows are two-way because the pipeline did not curate directions.

1. alpha-D-Glucose aldose-ketose-isomerase, EC 5.3.1.5
   alpha-D-glucose <=> beta-D-fructofuranose  (intracellular)
   Genes: LVIS_0183
   KEGG R00878

2. ATP:D-fructose 6-phosphotransferase, EC 2.7.1.1, 2.7.1.4
   H(+) + ADP + beta-D-fructofuranose 6-phosphate(2-) <=> beta-D-fructofuranose + ATP  (intracellular)
   Genes: LVIS_2163
   KEGG R00760, R00867

3. D-Fructose-1,6-bisphosphate 1-phosphohydrolase, EC 3.1.3.11
   H2O + D-fructofuranose 1,6-bisphosphate(4-) <=> beta-D-fructofuranose 6-phosphate(2-) + phosphate  (intracellular)
   Genes: MetaCyc_GJ8S_1404_MONOMER
   KEGG R00762, R04780

4. D-mannose-6-phosphate aldose-ketose-isomerase, EC 5.3.1.8
   beta-D-fructofuranose 6-phosphate(2-) <=> D-mannopyranose 6-phosphate(2-)  (intracellular)
   Genes: LVIS_1656 or MetaCyc_GJ8S_1656_MONOMER
   KEGG R00772, R01819

5. Protein-N(pai)-phosphohistidine:sugar N(pai)-phosphotransferase, EC 2.7.1.69
   2 H(+) + D-mannopyranose 6-phosphate(2-) + Protein histidine <=> D-mannopyranose + Protein N(pi)-phospho-L-histidine  (intracellular)
   Genes: LVIS_0557 or LVIS_0558
   KEGG R02630

6. ATP:D-mannose 6-phosphotransferase, EC 2.7.1.1, 2.7.1.7
   H(+) + D-mannopyranose 6-phosphate(2-) + ADP <=> D-mannopyranose + ATP  (intracellular)
   Genes: LVIS_0557 or LVIS_0558
   KEGG R01326

7. D-mannose 6-phosphate 1,6-phosphomutase, EC 5.4.2.8
   alpha-D-mannose 1-phosphate(2-) <=> D-mannopyranose 6-phosphate(2-)  (intracellular)
   Genes: MetaCyc_GJ8S_1907_MONOMER
   KEGG R01818

8. ATP:D-fructose-6-phosphate 1-phosphotransferase, EC 2.7.1.11
   H(+) + D-fructofuranose 1,6-bisphosphate(4-) + ADP <=> ATP + beta-D-fructofuranose 6-phosphate(2-)  (intracellular)
   KEGG R00756, R04779

9. GTP:alpha-D-mannose-1-phosphate guanylyltransferase, EC 2.7.7.13
   H(+) + GTP + alpha-D-mannose 1-phosphate(2-) <=> diphosphate(3-) + GDP-alpha-D-mannose  (intracellular)
   KEGG R00885

10. D-fructose-1,6-bisphosphate D-glyceraldehyde-3-phosphate-lyase (glycerone-phosphate-forming), EC 4.1.2.13
   D-fructofuranose 1,6-bisphosphate(4-) <=> D-glyceraldehyde 3-phosphate + glycerone phosphate  (intracellular)
   KEGG R01068, R01070

11. D-glyceraldehyde-3-phosphate aldose-ketose-isomerase, EC 5.3.1.1
   glycerone phosphate <=> D-glyceraldehyde 3-phosphate  (intracellular)
   Genes: LVIS_0663 or MetaCyc_GJ8S_663_MONOMER
   KEGG R01015